De Novo Triacylglycerol Biosynthesis TG(21:0/i-12:0/22:0) (SMP0160937)

Organism: Bos taurus
Category: Metabolite Pathway / Metabolic
Propagated by homology from SMP0035673

Description:
A triglyceride (TG, triacylglycerol, TAG, or triacylglyceride) is an ester derived from glycerol and three fatty acids. Triglycerides are the main constituents of body fat in humans and other animals, as well as vegetable fat. They are also present in the blood to enable the bidirectional transference of adipose fat and blood glucose from the liver, and are a major component of human skin oils. (Wikipedia) De novo biosynthesis of triglycerides is also known as the phosphatidic acid pathway, and it is mainly associated with the liver and adipose tissue. All membrane-localized enzymes are coloured dark green in the image. First, dihydroxyacetone phosphate (or glycerone phosphate) from glycolysis is used by the cytosolic enzyme glycerol-3-phosphate dehydrogenase [NAD(+)] to synthesize sn-glycerol 3-phosphate. Second, the mitochondrial outer membrane enzyme glycerol-3-phosphate acyltransferase esterifies an acyl-group to the sn-1 position of sn-glycerol 3-phosphate to form 1-acyl-sn-glycerol 3-phosphate (lysophosphatidic acid or LPA). The next three steps are localized to the endoplasmic reticulum membrane. The enzyme 1-acyl-sn-glycerol-3-phosphate acyltransferase converts LPA into phosphatidic acid (1,2-diacyl-sn-glycerol 3-phosphate) by esterifying an acyl-group to the sn-2 position of the glycerol backbone. Next, magnesium-dependent phosphatidate phosphatase catalyzes the conversion of phosphatidic acid into diacylglycerol. Last, the enzyme diacylglycerol O-acyltransferase synthesizes triacylglycerol from diacylglycerol and a fatty acyl-CoA.

Reactions among these elements:
1. Dihydroxyacetone phosphate + NADH => Glycerol 3-phosphate + NAD; enzyme: Glycerol-3-phosphate dehydrogenase [NAD(+)], cytoplasmic (GPD1)
2. Heneicosanoyl-CoA + Glycerol 3-phosphate => Coenzyme A + LysoPA(21:0/0:0); enzyme: Glycerol-3-phosphate acyltransferase (GNPAT)
3. LysoPA(21:0/0:0) + Isododecanoyl-CoA => Coenzyme A + PA(21:0/i-12:0); enzyme: 1-Acyl-sn-glycerol-3-phosphate acyltransferase (AGPAT1)
4. PA(21:0/i-12:0) + Water => DG(21:0/i-12:0/0:0) + Phosphate; enzyme: Phosphatidate phosphatase
5. DG(21:0/i-12:0/0:0) + Docosanoyl-CoA => TG(21:0/i-12:0/22:0) + Coenzyme A; enzyme: Diacylglycerol O-acyltransferase

Proteins:
Glycerol-3-phosphate dehydrogenase [NAD(+)], cytoplasmic (GPD1, Q5EA88)

Metabolites:
Coenzyme A; DG(21:0/i-12:0/0:0); Dihydroxyacetone phosphate; Docosanoyl-CoA; Glycerol 3-phosphate; Heneicosanoyl-CoA; Hydrogen Ion; Isododecanoyl-CoA; LysoPA(21:0/0:0); NAD; NADH; PA(21:0/i-12:0); Phosphate; TG(21:0/i-12:0/22:0); Water

References:
PMID 16305752, PMID 16276094, PMID 11860120, PMID 19393038, PMID 11827942, PMID 12077321